AGORA2 Acinetobacter calcoaceticus TG19593: Nucleotide sugar metabolism
Organism: Acinetobacter calcoaceticus TG19593
5 reactions and 7 genes.

reaction | equation | compartment | EC | gene rule | PMID
AGPGT: GTP:alpha-D-glucose-1-phosphate guanylyltransferase | D-Glucose 1-phosphate + GTP + H+ → GDP-glucose + Diphosphate | cytosol | - | WP_017390561.1 or B791_RS0102875 | -
DDOGE: CDP-3,6-dideoxy-D-glucose 2-epimerase | CDP-3,6-dideoxy-D-glucose ⇌ CDP-3,6-dideoxy-D-mannose | cytosol | - | B791_RS0113080 or WP_017391463.1 or B791_RS0109960 or WP_017391864.1 | -
G1PAT: ADP:glucose-1-phosphate adenylyltransferase | ADP + D-Glucose 1-phosphate + H+ ⇌ ADP alpha-D-glucoside(2-) + phosphate | cytosol | - | WP_017391689.1 | -
G1PTT: Glucose-1-Phosphate Thymidylyltransferase | dTTP + D-Glucose 1-phosphate + H+ → dTDP-glucose(2-) + Diphosphate | cytosol | 2.7.7.24 | - | -
TDPGDH: DTDPglucose 4, 6-Dehydratase | dTDP-glucose(2-) → dTDP-4-dehydro-6-deoxy-alpha-D-glucose(2-) + H2O | cytosol | 4.2.1.46 | - | -